# Biotin metabolism - Staphylococcus aureus subsp. aureus ST228/16125 (MRSA)
KEGG pathway sauw00780
Organism: Staphylococcus aureus subsp. aureus ST228/16125 (MRSA) (Prokaryotes > Bacteria > Bacilli > Staphylococcus)
The steps and any description are KEGG's general ones. This genome's genes are matched to them by orthology.
Class: Metabolism > Metabolism of cofactors and vitamins

Biotin (vitamin H or vitamin B7) is the essential cofactor of biotin-dependent carboxylases, such as pyruvate carboxylase and acetyl-CoA carboxylase. Mammals cannot synthesize biotin, while in bacteria, fungi, and plants it is synthesized from pimelate thioester through different pathways. In E. coli and many organisms, pimelate thioester is derived from malonyl-ACP. The pathway starts with the methylation to malonyl-ACP methyl ester, followed by the fatty acid chain elongation cycle to form pimeloyl-ACP methyl ester, which is then demethylated to form pimeloyl-ACP. Pimeloyl-ACP is converted to biotin through the final four steps in the biotin bicyclic ring assembly, which are conserved among biotin-producing organisms. In B. subtilis, biotin is derived from pimeloyl-ACP formed by oxidative cleavage of long-chain acyl-ACPs. Some bacteria synthesize biotin from pimeloyl-CoA derived from pimelate. Biotin is covalently attached to biotin-dependent carboxylase by biotin protein ligase, also known as holocarboxylase synthase in mammals, to form an active holocarboxylase. After degradation of the biotinylated carboxylase into biocytin, it is further degraded by biotinidase to release free biotin, which is recycled in holocarboxylase synthesis. Biotin is catabolized by beta-oxidation of the valeric acid side chain or oxidation of sulfur in the heterocyclic ring.

Biotin biosynthesis, pimeloyl-ACP/CoA => biotin (module M00123, complete in this genome):
1) Pimeloyl-[acyl-carrier protein] => 8-Amino-7-oxononanoate. Pimeloyl-[acyl-carrier protein] + L-Alanine <=> 8-Amino-7-oxononanoate + Acyl-carrier protein + CO2 (R10124, EC 2.3.1.47). Catalysed by 8-amino-7-oxononanoate synthase: SAI5S5_1017930.
2) New starting compound: Pimeloyl-CoA => 8-Amino-7-oxononanoate. Pimeloyl-CoA + L-Alanine <=> 8-Amino-7-oxononanoate + CoA + CO2 (R03210, EC 2.3.1.47). Catalysed by 8-amino-7-oxononanoate synthase: SAI5S5_1017930.
3) 8-Amino-7-oxononanoate => 7,8-Diaminononanoate. S-Adenosyl-L-methionine + 8-Amino-7-oxononanoate <=> S-Adenosyl-4-methylthio-2-oxobutanoate + 7,8-Diaminononanoate (R03231, EC 2.6.1.62). Catalysed by adenosylmethionine---8-amino-7-oxononanoate aminotransferase: bioA (SAI5S5_1017950).
4) 7,8-Diaminononanoate => Dethiobiotin. ATP + 7,8-Diaminononanoate + CO2 <=> ADP + Orthophosphate + Dethiobiotin (R03182, EC 6.3.3.3). Catalysed by dethiobiotin synthetase: bioD (SAI5S5_1017960).
5) Dethiobiotin => Biotin. Dethiobiotin + Sulfur donor + 2 S-Adenosyl-L-methionine + 2 e- + 2 H+ <=> Biotin + 2 L-Methionine + 2 5'-Deoxyadenosine (R01078, EC 2.8.1.6). Catalysed by biotin synthase: bioB (SAI5S5_1017940).

Pimeloyl-ACP biosynthesis, BioC-BioH pathway, malonyl-ACP => pimeloyl-ACP (module M00572, partly present):
1) Malonyl-[acyl-carrier protein] => Malonyl-[acp] methyl ester. Reaction R09543. No gene is listed for this step.
2) Malonyl-[acp] methyl ester => 3-Ketoglutaryl-[acp] methyl ester. Malonyl-[acp] methyl ester + Malonyl-[acyl-carrier protein] <=> 3-Ketoglutaryl-[acp] methyl ester + CO2 + Acyl-carrier protein (R10115, EC 2.3.1.179). Catalysed by 3-oxoacyl-[acyl-carrier-protein] synthase II: fabF (SAI5S5_1006870).
3) 3-Ketoglutaryl-[acp] methyl ester => 3-Hydroxyglutaryl-[acp] methyl ester. 3-Ketoglutaryl-[acp] methyl ester + NADPH + H+ <=> 3-Hydroxyglutaryl-[acp] methyl ester + NADP+ (R10116, EC 1.1.1.100). Catalysed by 3-oxoacyl-[acyl-carrier protein] reductase: fabG (SAI5S5_1008750), SAI5S5_1009170.
4) 3-Hydroxyglutaryl-[acp] methyl ester => Enoylglutaryl-[acp] methyl ester. Reaction R10117. No gene is listed for this step.
5) Enoylglutaryl-[acp] methyl ester => Glutaryl-[acp] methyl ester. Enoylglutaryl-[acp] methyl ester + NADPH + H+ <=> Glutaryl-[acp] methyl ester + NADP+ (R10118, EC 1.3.1.10). Catalysed by enoyl-[acyl-carrier protein] reductase I: fabI (SAI5S5_1007100).
6) Glutaryl-[acp] methyl ester => 3-Ketopimeloyl-[acp] methyl ester. Glutaryl-[acp] methyl ester + Malonyl-[acyl-carrier protein] <=> 3-Ketopimeloyl-[acp] methyl ester + CO2 + Acyl-carrier protein (R10119, EC 2.3.1.179). Catalysed by 3-oxoacyl-[acyl-carrier-protein] synthase II: fabF.
7) 3-Ketopimeloyl-[acp] methyl ester => 3-Hydroxypimeloyl-[acp] methyl ester. 3-Ketopimeloyl-[acp] methyl ester + NADPH + H+ <=> 3-Hydroxypimeloyl-[acp] methyl ester + NADP+ (R10120, EC 1.1.1.100). Catalysed by 3-oxoacyl-[acyl-carrier protein] reductase: fabG, SAI5S5_1009170.
8) 3-Hydroxypimeloyl-[acp] methyl ester => Enoylpimeloyl-[acp] methyl ester. Reaction R10121. No gene is listed for this step.
9) Enoylpimeloyl-[acp] methyl ester => Pimeloyl-[acyl-carrier protein] methyl ester. Enoylpimeloyl-[acp] methyl ester + NADPH + H+ <=> Pimeloyl-[acyl-carrier protein] methyl ester + NADP+ (R10122, EC 1.3.1.10). Catalysed by enoyl-[acyl-carrier protein] reductase I: fabI.
10) Pimeloyl-[acyl-carrier protein] methyl ester => Pimeloyl-[acyl-carrier protein]. Reaction R09725. No gene is listed for this step.

Further reactions:
  Pimelate => Pimeloyl-CoA. ATP + Pimelate + CoA <=> AMP + Diphosphate + Pimeloyl-CoA (R03209, EC 6.2.1.14). Catalysed by 6-carboxyhexanoate--CoA ligase: bioW (SAI5S5_1017920).
  8-Amino-7-(carboxyamino)nonanoate => Dethiobiotin. 8-Amino-7-(carboxyamino)nonanoate + ATP <=> Dethiobiotin + ADP + Orthophosphate (R12934, EC 6.3.3.3). Catalysed by dethiobiotin synthetase: bioD.
  Biotin => Biotinyl-5'-AMP. ATP + Biotin <=> Diphosphate + Biotinyl-5'-AMP (R01074, EC 6.3.4.15). Catalysed by BirA family transcriptional regulator, biotin operon repressor / biotin---[acetyl-CoA-carboxylase] ligase: SAI5S5_1010480.
  Biotinyl-5'-AMP => Holo-[carboxylase]. Biotinyl-5'-AMP + Apo-[carboxylase] <=> AMP + Holo-[carboxylase] (R05145, EC 6.3.4.15). Catalysed by BirA family transcriptional regulator, biotin operon repressor / biotin---[acetyl-CoA-carboxylase] ligase: SAI5S5_1010480.

Modules complete in this genome:
  Biotin biosynthesis, pimeloyl-ACP/CoA => biotin (M00123)
  Biotin biosynthesis, BioW pathway, pimelate => pimeloyl-CoA => biotin (M00577)
